Phycisphaera-mikurensis (paromita98/RECONSTRUCTION-OF-GENOME-SCALE-METABOLIC-MODEL): L-lysine biosynthesis II
Organism: Phycisphaera mikurensis
7 reactions and 2 genes.

reaction | equation | compartment | EC | gene rule | PMID
ATP:L-aspartate 4-phosphotransferase | ATP + L-Aspartate <-> ADP + 4-Phospho-L-aspartate | cytosol | 2.7.2.4 | - | -
L-Aspartate-4-semialdehyde:NADP+ oxidoreductase (phosphorylating) | Phosphate + NADP + L-Aspartate4-semialdehyde <-> H+ + NADPH + 4-Phospho-L-aspartate | cytosol | 1.2.1.11 | NC_017080_1_427181_426087 | -
L-Aspartate-4-semialdehyde hydro-lyase (adding pyruvate and cyclizing) | Pyruvate + L-Aspartate4-semialdehyde -> H+ + H2O + (2S,4S)-4-Hydroxy-2,3,4,5-tetrahydrodipicolinate | cytosol | 4.3.3.7, 4.2.1.52 | NC_017080_1_817646_818497 | -
2,3,4,5-Tetrahydrodipicolinate:NAD+ oxidoreductase | H+ + NADH + (2S,4S)-4-Hydroxy-2,3,4,5-tetrahydrodipicolinate -> H2O + NAD + tetrahydrodipicolinate | cytosol | 1.17.1.8, 1.3.1.26 | - | -
2,3,4,5-Tetrahydrodipicolinate:NADP+ oxidoreductase | H+ + NADPH + (2S,4S)-4-Hydroxy-2,3,4,5-tetrahydrodipicolinate -> H2O + NADP + tetrahydrodipicolinate | cytosol | 1.17.1.8, 1.3.1.26 | - | -
LL-2,6-Diaminoheptanedioate 2-epimerase | LL-2,6-Diaminopimelate <-> meso-2,6-Diaminopimelate | cytosol | 5.1.1.7 | - | -
meso-2,6-diaminoheptanedioate carboxy-lyase (L-lysine-forming) | H+ + meso-2,6-Diaminopimelate -> CO2 + L-Lysine | cytosol | 4.1.1.20 | - | -

Genes: NC_017080_1_427181_426087, NC_017080_1_817646_818497